Atrazine degradation in Helicobacter pylori (strain Shi470)
Subsystem of Path2Models BMID000000141607, a genome-scale metabolic model of Helicobacter pylori (strain Shi470). It holds 2 reactions and 5 genes.
The model assigns no subsystems; reactions are grouped by the KEGG pathway of their KEGG reaction, so a group may be only a fragment of its pathway. Arrows are two-way because the pipeline did not curate directions.

1. Urea amidohydrolase, EC 3.5.1.5
   2 H(+) + urea + H2O <=> CO(2) + 2 NH4(+)  (intracellular)
   Genes: HPSH_00350 or HPSH_00355 or MetaCyc_GHHZ_73_MONOMER or MetaCyc_GHHZ_74_MONOMER

2. R05572, EC 3.8.1.-
   H2O + deisopropylatrazine <=> H(+) + Cl(-) + 4-amino-6-(ethylamino)-1,3,5-triazin-2-ol  (intracellular)
   Genes: HPSH_01390